Taurine Metabolism (SMP0385229)

Organism: Escherichia albertii TW07627
Category: Metabolite Pathway / Metabolic
Propagated by homology from SMP0000797

Description:
Taurine enters into the cytoplasm through a taurine ATP-binding cassette (ABC) transporters. Once inside, the enzyme taurine dioxygenase encourages the interaction between taurine, oxoglutaric acid and oxygen resulting in the release of succinic acid, sulfite, aminoacetaldehyde, and carbon dioxide.